Methane metabolism in Chlamydia pneumoniae
Subsystem of 83558.19 (emmamglass/Bacterial_Pathogens_GENRE_Database), a genome-scale metabolic model of Chlamydia pneumoniae. It holds 3 reactions and 3 genes.
The model file names no subsystems; reactions are grouped by the subsystem or pathway that their identifiers have in BiGG, VMH, KEGG or MetaCyc, so a group may be only a fragment of its pathway.
The model names genes by KEGG entries, such as cpa:CP_0232. These are probably homologs, not this organism's own genes.

reaction | equation | compartment | EC | gene rule | PMID
rxn15964_c: 5,10-methylenetetrahydromethanopterin:glycine hydroxymethyltransferase | H4MPT + L-Serine ⇌ 5,10-Methylenetetrahydromethanopterin + H2O + Glycine | cytosol | 2.1.2.-, 2.1.2.1 | cpa:CP_0232 | -
rxn34257_c: Phosphofructokinase | ATP + D-fructose-6-phosphate ⇌ D-fructose-1,6-bisphosphate + ADP + H+ | cytosol | 2.7.1.11 | cpn:CPn0208 | -
rxn31335_c: Fructose-Bisphosphate Aldolase, Putative | Glycerone-phosphate + Glyceraldehyde3-phosphate ⇌ D-fructose-1,6-bisphosphate | cytosol | 4.1.2.13 | cpn:CPn0281 | -